Lactobacillus plantarum 4_3 (Tjmoutinho/Lactobacillus): Geraniol degradation
Organism: Lactiplantibacillus plantarum 4_3
3 reactions and 1 gene.
The model file names no subsystems; reactions are grouped by the subsystem or pathway that their identifiers have in BiGG, VMH, KEGG or MetaCyc, so a group may be only a fragment of its pathway.

1. rxn07875 (rxn07875_c), EC 1.2.1.-, 1.2.1.86
   H2O + NAD + Geranial ⇌ NADH + 2 H+ + Geranic acid  (cytosol)
   Genes: 1382366_._3_._peg_._1742

2. rxn07876 (rxn07876_c), EC 1.2.1.-
   H2O + NAD + (R)-(+)-Citronellal ⇌ NADH + 2 H+ + Citronellate  (cytosol)
   Genes: 1382366_._3_._peg_._1742

3. rxn07885 (rxn07885_c), EC 1.2.1.-
   H2O + NAD + (S)-(-)-Citronellal ⇌ NADH + 2 H+ + Citronellate  (cytosol)
   Genes: 1382366_._3_._peg_._1742